Pathway: Polyketide sugar unit biosynthesis - Rhodococcus pyridinivorans TG9
KEGG pathway rby00523
Organism: Rhodococcus pyridinivorans TG9 (Prokaryotes > Bacteria > Actinomycetota > Rhodococcus)
Genes are placed on KEGG's reference pathway by orthology. The organism may not use every step.
Class: Metabolism > Metabolism of terpenoids and polyketides

dTDP-L-Rha biosynthesis, Glc-1P => dTDP-L-Rha (module M00793, complete in this genome)
Step 1: D-Glucose 1-phosphate => dTDP-glucose. dTTP + D-Glucose 1-phosphate <=> Diphosphate + dTDP-glucose (R02328, EC 2.7.7.24). Catalysed by glucose-1-phosphate thymidylyltransferase: rfbA (CEJ39_03980).
Step 2: dTDP-glucose => dTDP-4-oxo-6-deoxy-D-glucose. dTDP-glucose <=> dTDP-4-oxo-6-deoxy-D-glucose + H2O (R06513, EC 4.2.1.46). Catalysed by dTDP-glucose 4,6-dehydratase: rfbB (CEJ39_03985).
Step 3: dTDP-4-oxo-6-deoxy-D-glucose <=> dTDP-4-dehydro-beta-L-rhamnose (R06514, EC 5.1.3.13). Catalysed by dTDP-4-dehydrorhamnose 3,5-epimerase: rfbC (CEJ39_03975).
Step 4: dTDP-4-dehydro-beta-L-rhamnose => dTDP-L-rhamnose. dTDP-L-rhamnose + NADP+ <=> dTDP-4-dehydro-beta-L-rhamnose + NADPH + H+ (R02777, EC 1.1.1.133). Catalysed by dTDP-4-dehydrorhamnose reductase: rfbD (CEJ39_18605).

Modules complete in this genome
  dTDP-L-Rha biosynthesis, Glc-1P => dTDP-L-Rha (M00793)
